Glyoxylate and dicarboxylate metabolism in Ignavibacterium album JCM 16511
Subsystem of KBase model GCF_000258405.1, a genome-scale metabolic model of Ignavibacterium album JCM 16511. It holds 4 reactions and 4 genes.
The model file names no subsystems; reactions are grouped by the subsystem or pathway that their identifiers have in BiGG, VMH, KEGG or MetaCyc, so a group may be only a fragment of its pathway.

reaction | equation | compartment | EC | gene rule | PMID
rxn00006_c0: hydrogen-peroxide:hydrogen-peroxide oxidoreductase | 2 H2O2 -> 2 H2O + O2 | cytosol | 1.11.1.21, 1.11.1.6 | IALB_RS00265 | -
rxn00371_c0: Formate:NAD+ oxidoreductase | NAD + Formate -> NADH + CO2 | cytosol | 1.17.1.9, 1.2.1.2 | IALB_RS08260 | -
rxn00980_c0: 2-Phosphoglycolate phosphohydrolase | H2O + 2-Phosphoglycolate -> Phosphate + Glycolate | cytosol | 3.1.3.18 | IALB_RS16380 and IALB_RS00110 | -
rxn00979_c0: glycolaldehyde:NAD+ oxidoreductase | H2O + NAD + Glycolaldehyde -> NADH + 2 H+ + Glycolate | cytosol | 1.2.1.21 | - | -